1735.0 (lanl/friendlyNets): Pyrimidine metabolism
Organism: Holdemanella biformis
51 reactions and 31 genes.
The model file names no subsystems; reactions are grouped by the subsystem or pathway that their identifiers have in BiGG, VMH, KEGG or MetaCyc, so a group may be only a fragment of its pathway.

1. ATP:CMP phosphotransferase (rxn00364_c0), EC 2.7.4.14, 2.7.4.25
   ATP + CMP + H+ <=> ADP + CDP  (cytosol)
   Genes: WP_270463778.1 or WP_270465142.1 or WP_118357783.1

2. 2'-Deoxycytidine diphosphate:oxidized-thioredoxin 2'-oxidoreductase (rxn06076_c0), EC 1.17.4.1
   CDP + trdrd => H2O + dCDP + trdox  (cytosol)
   Genes: WP_003865572.1

3. ATP:dCMP phosphotransferase (rxn01219_c0), EC 2.7.4.14, 2.7.4.25
   dCMP + ATP + H+ <=> dCDP + ADP  (cytosol)
   Genes: WP_270463778.1 or WP_270465142.1 or WP_118357783.1

4. dCTP:cytidine 5'-phosphotransferase (rxn01705_c0), EC 2.7.1.48
   dCTP + Cytidine <=> CMP + H+ + dCDP  (cytosol)
   Genes: WP_270463517.1

5. dCTP:uridine 5'-phosphotransferase (rxn01674_c0), EC 2.7.1.48
   Uridine + dCTP <=> H+ + UMP + dCDP  (cytosol)
   Genes: WP_270463517.1

6. dATP:uridine 5'-phosphotransferase (rxn01129_c0), EC 2.7.1.48
   dATP + Uridine <=> dADP + H+ + UMP  (cytosol)
   Genes: WP_270463517.1

7. Uridine 5'-monophosphate phosphohydrolase (rxn00708_c0), EC 3.1.3.5
   H2O + UMP => Phosphate + Uridine  (cytosol)
   Genes: WP_270464679.1 or WP_270463205.1 or WP_270463207.1

8. dTTP:uridine 5'-phosphotransferase (rxn01516_c0), EC 2.7.1.48
   Uridine + TTP => H+ + UMP + dTDP  (cytosol)
   Genes: WP_270463517.1

9. dGTP:uridine 5'-phosphotransferase (rxn01370_c0), EC 2.7.1.48
   dGTP + Uridine <=> H+ + UMP + dGDP  (cytosol)
   Genes: WP_270463517.1

10. ATP:UMP phosphotransferase (rxn00119_c0), EC 2.7.4.14, 2.7.4.22, 2.7.4.4
   ATP + H+ + UMP <=> ADP + UDP  (cytosol)
   Genes: WP_003865905.1

11. dUTP:uridine 5'-phosphotransferase (rxn01679_c0), EC 2.7.1.48
   Uridine + dUTP <=> H+ + UMP + dUDP  (cytosol)
   Genes: WP_270463517.1

12. ITP:uridine 5'-phosphotransferase (rxn00715_c0), EC 2.7.1.48
   ITP + Uridine <=> H+ + IDP + UMP  (cytosol)
   Genes: WP_270463517.1

13. ITP:cytidine 5'-phosphotransferase (rxn00707_c0), EC 2.7.1.48
   ITP + Cytidine <=> IDP + CMP + H+  (cytosol)
   Genes: WP_270463517.1

14. dUTP:cytidine 5'-phosphotransferase (rxn01706_c0), EC 2.7.1.48
   dUTP + Cytidine <=> dUDP + CMP + H+  (cytosol)
   Genes: WP_270463517.1

15. ATP:dUMP phosphotransferase (rxn01517_c0), EC 2.7.4.4, 2.7.4.9
   ATP + H+ + dUMP <=> ADP + dUDP  (cytosol)
   Genes: WP_040466405.1

16. dGTP:cytidine 5'-phosphotransferase (rxn01510_c0), EC 2.7.1.48
   dGTP + Cytidine <=> CMP + H+ + dGDP  (cytosol)
   Genes: WP_270463517.1

17. ATP:dTMP phosphotransferase (rxn01513_c0), EC 2.7.4.12, 2.7.4.13, 2.7.4.9
   ATP + H+ + dTMP <=> ADP + dTDP  (cytosol)
   Genes: WP_040466405.1

18. ATP:dTDP phosphotransferase (rxn01512_c0), EC 2.7.4.6
   ATP + dTDP => ADP + TTP  (cytosol)

19. dTTP:cytidine 5'-phosphotransferase (rxn01515_c0), EC 2.7.1.48
   TTP + Cytidine => CMP + H+ + dTDP  (cytosol)
   Genes: WP_270463517.1

20. UTP:uridine 5'-phosphotransferase (rxn00712_c0), EC 2.7.1.48
   UTP + Uridine => UDP + H+ + UMP  (cytosol)
   Genes: WP_270463517.1

21. Uridine:phosphate alpha-D-ribosyltransferase (rxn01366_c0), EC 2.4.2.2, 2.4.2.3
   Phosphate + Uridine <=> Uracil + Ribose 1-phosphate  (cytosol)
   Genes: WP_270464913.1

22. UMP:diphosphate phospho-alpha-D-ribosyltransferase (rxn00711_c0), EC 2.4.2.9
   Uracil + PRPP => PPi + H+ + UMP  (cytosol)
   Genes: WP_118011113.1

23. deoxyuridine:orthophosphate 2-deoxy-D-ribosyltransferase (rxn01799_c0), EC 2.4.2.1, 2.4.2.23, 2.4.2.3
   Phosphate + Deoxyuridine <=> Uracil + deoxyribose-1-phosphate  (cytosol)
   Genes: WP_270464864.1 or WP_118319836.1

24. GTP:uridine 5'-phosphotransferase (rxn00713_c0), EC 2.7.1.48
   GTP + Uridine => GDP + H+ + UMP  (cytosol)
   Genes: WP_270463517.1

25. ATP:uridine 5'-phosphotransferase (rxn00709_c0), EC 2.7.1.48
   ATP + Uridine => ADP + H+ + UMP  (cytosol)
   Genes: WP_270463517.1

26. dATP:cytidine 5'-phosphotransferase (rxn01128_c0), EC 2.7.1.48
   dATP + Cytidine <=> CMP + H+ + dADP  (cytosol)
   Genes: WP_270463517.1

27. NADPH:oxidized-thioredoxin oxidoreductase (rxn05289_c0), EC 1.6.4.5, 1.8.1.9
   NADPH + H+ + trdox <=> NADP + trdrd  (cytosol)
   Genes: WP_118320533.1

28. 2'-Deoxyuridine 5'-triphosphate:oxydized-thioredoxin 2'-oxidoreductase (rxn05235_c0), EC 1.17.4.2
   trdrd + CTP => trdox + H2O + dCTP  (cytosol)
   Genes: WP_270464999.1 or WP_270464588.1

29. 2'-Deoxyuridine 5'-triphosphate:oxydized-thioredoxin 2'-oxidoreductase (rxn05236_c0), EC 1.17.4.2
   UTP + trdrd => H2O + dUTP + trdox  (cytosol)
   Genes: WP_270464999.1 or WP_270464588.1

30. dUTP nucleotidohydrolase (rxn01519_c0), EC 3.6.1.19, 3.6.1.23
   H2O + dUTP => PPi + 2 H+ + dUMP  (cytosol)
   Genes: WP_270464068.1

31. 2'-Deoxyuridine 5'-monophosphate phosphohydrolase (rxn01521_c0), EC 3.1.3.5
   H2O + dUMP => Deoxyuridine + Phosphate  (cytosol)
   Genes: WP_270464679.1 or WP_270463205.1 or WP_270463207.1

32. 5,10-Methylenetetrahydrofolate:dUMP C-methyltransferase (rxn01520_c0), EC 2.1.1.45
   5-10-Methylenetetrahydrofolate + dUMP => dTMP + Dihydrofolate  (cytosol)
   Genes: WP_003863885.1

33. Thymidylate 5'-phosphohydrolase (rxn01145_c0), EC 3.1.3.35, 3.1.3.5
   dTMP + H2O => Thymidine + Phosphate  (cytosol)
   Genes: WP_270464679.1 or WP_270463205.1 or WP_270463207.1

34. 2'-Deoxyuridine 5'-diphosphate:oxidized-thioredoxin 2'-oxidoreductase (rxn06075_c0), EC 1.17.4.1
   UDP + trdrd => H2O + dUDP + trdox  (cytosol)
   Genes: WP_003865572.1

35. ATP:CDP phosphotransferase (rxn00409_c0), EC 2.7.4.6
   ATP + CDP => ADP + CTP  (cytosol)

36. 2'-Deoxycytidine 5'-monophosphate phosphohydrolase (rxn01218_c0), EC 3.1.3.-, 3.1.3.5
   H2O + dCMP => Deoxycytidine + Phosphate  (cytosol)
   Genes: WP_270464679.1 or WP_270463205.1 or WP_270463207.1

37. dCMP aminohydrolase (rxn01217_c0), EC 3.5.4.12
   H2O + H+ + dCMP => dUMP + NH3  (cytosol)
   Genes: WP_270463369.1

38. (S)-Dihydroorotate amidohydrolase (rxn01465_c0), EC 3.5.2.3
   S-Dihydroorotate + H2O <=> N-Carbamoyl-L-aspartate + H+  (cytosol)
   Genes: WP_270464802.1

39. Cytidine-5'-monophosphate phosphohydrolase (rxn00363_c0), EC 3.1.3.5, 3.1.3.91
   H2O + CMP => Phosphate + Cytidine  (cytosol)
   Genes: WP_270464679.1 or WP_270463205.1 or WP_270463207.1

40. GTP:cytidine 5'-phosphotransferase (rxn00369_c0), EC 2.7.1.-, 2.7.1.48
   GTP + Cytidine => GDP + CMP + H+  (cytosol)
   Genes: WP_270463517.1

41. ATP:cytidine 5'-phosphotransferase (rxn00365_c0), EC 2.7.1.-, 2.7.1.213, 2.7.1.48
   ATP + Cytidine => ADP + CMP + H+  (cytosol)
   Genes: WP_270463517.1

42. UTP:cytidine 5'-phosphotransferase (rxn00368_c0), EC 2.7.1.48
   UTP + Cytidine => UDP + CMP + H+  (cytosol)
   Genes: WP_270463517.1

43. P1,P4-bis(5'-uridyl)-tetraphosphate uridylohydrolase (rxn00714_c0), EC 3.6.1.17
   UppppU + H2O => UTP + H+ + UMP  (cytosol)
   Genes: WP_270464923.1 or WP_270464921.1

44. UTP:L-glutamine amido-ligase (ADP-forming) (rxn00412_c0), EC 6.3.4.2
   H2O + ATP + L-Glutamine + UTP => ADP + Phosphate + L-Glutamate + CTP + 2 H+  (cytosol)
   Genes: WP_118357788.1

45. UTP:ammonia ligase(ADP-forming) (rxn00410_c0), EC 6.3.4.2
   ATP + NH3 + UTP => ADP + Phosphate + CTP + 2 H+  (cytosol)
   Genes: WP_118357788.1

46. hydrogen-carbonate:L-glutamine amido-ligase (ADP-forming, carbamate-phosphorylating) (rxn00414_c0), EC 6.3.5.5
   H2CO3 + H2O + 2 ATP + L-Glutamine => 2 ADP + Phosphate + L-Glutamate + 2 H+ + Carbamoylphosphate  (cytosol)
   Genes: WP_270464800.1 and WP_040466521.1

47. Carbamoyl-phosphate:L-aspartate carbamoyltransferase (rxn01018_c0), EC 2.1.3.2
   L-Aspartate + Carbamoylphosphate => Phosphate + H+ + N-Carbamoyl-L-aspartate  (cytosol)
   Genes: WP_270464803.1

48. (S)-dihydroorotate:NAD+ oxidoreductase (rxn01361_c0), EC 1.3.1.14, 1.3.3.2
   NAD + S-Dihydroorotate <=> NADH + H+ + Orotate  (cytosol)
   Genes: WP_270464801.1 or WP_117995464.1

49. Orotidine-5'-phosphate:diphosphate phospho-alpha-D-ribosyl-transferase (rxn01362_c0), EC 2.4.2.10
   Orotate + PRPP => PPi + H+ + Orotidylic acid  (cytosol)
   Genes: WP_270465140.1

50. orotidine-5'-phosphate carboxy-lyase (UMP-forming) (rxn00710_c0), EC 4.1.1.23
   Orotidylic acid + H+ => UMP + CO2  (cytosol)
   Genes: WP_118011917.1

51. ATP:UDP phosphotransferase (rxn00117_c0), EC 2.7.4.6
   ATP + UDP => ADP + UTP  (cytosol)

Genes: WP_270463778.1, WP_270465142.1, WP_118357783.1, WP_270463517.1, WP_270464679.1, WP_270463205.1, WP_270463207.1, WP_270464999.1, WP_270464588.1, WP_118011917.1, WP_270463369.1, WP_270465140.1, WP_270464802.1, WP_118011113.1, WP_118357788.1, WP_270464803.1, WP_270464923.1, WP_270464921.1, WP_270464800.1, WP_040466521.1, WP_270464913.1, WP_270464801.1, WP_117995464.1, WP_040466405.1, WP_003865572.1, WP_003865905.1, WP_270464864.1, WP_118319836.1, WP_270464068.1, WP_118320533.1, WP_003863885.1